# Cardiolipin Biosynthesis CL(i-12:0/13:0/19:0/21:0) (SMP0305928)

Organism: Mus musculus
Category: Metabolite Pathway / Metabolic

## Summary
Cardiolipin (CL) is an important component of the inner mitochondrial membrane where it constitutes about 20% of the total lipid composition. It is essential for the optimal function of numerous enzymes that are involved in mitochondrial energy metabolism (Wikipedia). Cardiolipin biosynthesis occurs mainly in the mitochondria, but there also exists an alternative synthesis route for CDP-diacylglycerol that takes place in the endoplasmic reticulum. This second route may supplement this pathway. All membrane-localized enzymes are coloured dark green in the image. First, dihydroxyacetone phosphate (or glycerone phosphate) from glycolysis is used by the cytosolic enzyme glycerol-3-phosphate dehydrogenase [NAD(+)] to synthesize sn-glycerol 3-phosphate. Second, the mitochondrial outer membrane enzyme glycerol-3-phosphate acyltransferase esterifies an acyl-group to the sn-1 position of sn-glycerol 3-phosphate to form 1-acyl-sn-glycerol 3-phosphate (lysophosphatidic acid or LPA). Third, the enzyme 1-acyl-sn-glycerol-3-phosphate acyltransferase converts LPA into phosphatidic acid (PA or 1,2-diacyl-sn-glycerol 3-phosphate) by esterifying an acyl-group to the sn-2 position of the glycerol backbone. PA is then transferred to the inner mitochondrial membrane to continue cardiolipin synthesis. Fourth, magnesium-dependent phosphatidate cytidylyltransferase catalyzes the conversion of PA into CDP-diacylglycerol. Fifth, CDP-diacylglycerol--glycerol-3-phosphate 3-phosphatidyltransferase synthesizes phosphatidylglycerophosphate (PGP). Sixth, phosphatidylglycerophosphatase and protein-tyrosine phosphatase dephosphorylates PGP to form phosphatidylglycerol (PG). Last, cardiolipin synthase catalyzes the synthesis of cardiolipin by transferring a phosphatidyl group from a second CDP-diacylglycerol to PG. It requires a divalent metal cation cofactor.

## References
PMID 3027100, PMID 3755721, PMID 3015943, PMID 1721057, PMID 16682971, PMID 16141072